One subsystem of ecoli (jotech/gapseq), a genome-scale metabolic model of an organism or community that the file does not name: 3 reactions and 4 genes.

- 2-Oxoglutarate + L-Cysteine ⇌ L-Glutamate + Mercaptopyruvate in the cytosol. L-Cysteine:2-oxoglutarate aminotransferase (EC 2.6.1.1, 2.6.1.57, 2.6.1.27), encoded by NP_415448.1 or NP_418478.1 or YP_026247.1.
- Mercaptopyruvate + HCN ⇌ H+ + Pyruvate + Thiocyanate in the cytosol. 3-mercaptopyruvate:cyanide sulfurtransferase (EC 2.8.1.2), encoded by NP_417016.4.
- HCN + Thioglycol ⇌ H+ + Ethanol + Thiocyanate in the cytosol. Mercaptoethanol:cyanide sulfurtransferase (EC 2.8.1.2), encoded by NP_417016.4.

Genes: NP_415448.1, NP_418478.1, YP_026247.1, NP_417016.4

Subsystem: L-cysteine degradation III